L-asparagine biosynthesis III (tRNA-dependent) in an organism or community that the file does not name
Subsystem of MGYG000313261.gff (ParkinsonLab/ChickenGIT_modeling), a genome-scale metabolic model of an organism or community that the file does not name. It holds 5 reactions and 4 genes.

1. L-Glutamine amidohydrolase (rxn00189_c0), EC 3.5.1.38, 3.5.1.2
   H2O + L-Glutamine → NH3 + L-Glutamate  (cytosol)

2. D-Glutamine amidohydrolase (rxn01153_c0), EC 3.5.1.38, 3.5.1.2
   H2O + D-Glutamine → NH3 + D-Glutamate  (cytosol)

3. L-Aspartate:tRNA(Asp) ligase (AMP-forming) (rxn06936_c0), EC 6.1.1.23
   ATP + L-Aspartate + tRNA(Asp) ⇌ PPi + H+ + AMP + L-Aspartyl-tRNA(Asp)  (cytosol)
   Genes: MGYG000313261_1_85184_83439 or MGYG000313261_3_56562_58259

4. L-Aspartate:tRNAAsn ligase (AMP-forming) (rxn06433_c0), EC 6.1.1.23
   ATP + L-Aspartate + tRNA(Asn) → PPi + H+ + AMP + Asp-tRNA(Asn)  (cytosol)
   Genes: MGYG000313261_1_85184_83439 or MGYG000313261_3_56562_58259

5. asparaginyl-tRNA synthase (glutamine-hydrolysing) (rxn90115_c0), EC 6.3.5.6
   2 H2O + ATP + L-Glutamine + Asp-tRNA(Asn) → Phosphate + 2 H+ + ADP + L-Glutamate + L-Asparagine + tRNA(Asn)  (cytosol)
   Genes: MGYG000313261_1_81690_80248 and MGYG000313261_1_83134_81713

Genes: MGYG000313261_1_85184_83439, MGYG000313261_3_56562_58259, MGYG000313261_1_81690_80248, MGYG000313261_1_83134_81713